Model Exported from COBRA Toolbox (hongzhonglu/yeast_GEM_multi_omics_analysis): Oxidative phosphorylation
Organism: Saccharomyces cerevisiae S288C
10 reactions and 53 genes.

1. ATP synthase (r_0226)
   ADP + 3 H+ + phosphate → ATP + 2 H+ + H2O  (cytoplasm)
   Genes: ATP8 [Q0080] and ATP6 [Q0085] and OLI1 [Q0130] and ATP1 [YBL099W] and ATP3 [YBR039W] and ATP16 [YDL004W] and ATP5 [YDR298C] and ATP17 [YDR377W] and ATP2 [YJR121W] and ATP7 [YKL016C] and ATP14 [YLR295C] and ATP18 [YML081C-A] and ATP4 [YPL078C] and ATP15 [YPL271W] and TIM11 [YDR322C-A] and ATP20 [YPR020W] and ATP19 [YOL077W-A]

2. inorganic diphosphatase (r_0568)
   diphosphate + H2O → H+ + 2 phosphate  (cytoplasm)
   Genes: IPP1 [YBR011C]

3. NADH dehydrogenase, cytosolic/mitochondrial (r_0770)
   H+ + NADH + ubiquinone-6 → NAD + ubiquinol-6  (cytoplasm)
   Genes: NDE2 [YDL085W] or NDE1 [YMR145C]

4. NADH:ubiquinone oxidoreductase (r_0773)
   H+ + NADH + ubiquinone-6 → NAD + ubiquinol-6  (cytoplasm)
   Genes: NDI1 [YML120C]

5. polyphosphate phosphohydrolase, v (r_4723)
   H2O + polyphosphate ⇌ H+ + 2 phosphate  (cytoplasm)
   Genes: PPX1 [YHR201C] or PPN1 [YDR452W]
   Note: Volatile esters and polyphosphate curation (PR #337)

6. polyphosphate phosphohydrolase, m (r_4724)
   H2O + polyphosphate ⇌ H+ + 2 phosphate  (cytoplasm)
   Genes: PPX1 [YHR201C] or PPN1 [YDR452W]
   Note: Volatile esters and polyphosphate curation (PR #337)

7. polyphosphate phosphohydrolase, n (r_4725)
   H2O + polyphosphate ⇌ H+ + 2 phosphate  (cytoplasm)
   Genes: PPX1 [YHR201C] or PPN1 [YDR452W]
   Note: Volatile esters and polyphosphate curation (PR #337)

8. ferrocytochrome-c:oxygen oxidoreductase (r_0438)
   ferrocytochrome c + 1.266 H+ + 0.25 oxygen → ferricytochrome c + 0.633 H+ + 0.5 H2O  (cytoplasm)
   Genes: (COX1 [Q0045] and COX2 [Q0250] and COX3 [Q0275] and COX9 [YDL067C] and CYC7 [YEL039C] and COX4 [YGL187C] and COX13 [YGL191W] and COX6 [YHR051W] and COX5B [YIL111W] and COX12 [YLR038C] and COX8 [YLR395C] and COX7 [YMR256C]) or (COX1 [Q0045] and COX2 [Q0250] and COX3 [Q0275] and COX9 [YDL067C] and CYC7 [YEL039C] and COX4 [YGL187C] and COX13 [YGL191W] and COX6 [YHR051W] and COX12 [YLR038C] and COX8 [YLR395C] and COX7 [YMR256C] and COX5A [YNL052W]) or (COX1 [Q0045] and COX2 [Q0250] and COX3 [Q0275] and COX9 [YDL067C] and COX4 [YGL187C] and COX13 [YGL191W] and COX6 [YHR051W] and COX5B [YIL111W] and CYC1 [YJR048W] and COX12 [YLR038C] and COX8 [YLR395C] and COX7 [YMR256C]) or (COX1 [Q0045] and COX2 [Q0250] and COX3 [Q0275] and COX9 [YDL067C] and COX4 [YGL187C] and COX13 [YGL191W] and COX6 [YHR051W] and CYC1 [YJR048W] and COX12 [YLR038C] and COX8 [YLR395C] and COX7 [YMR256C] and COX5A [YNL052W]) or (COX1 [Q0045] and COX2 [Q0250] and COX3 [Q0275] and COX9 [YDL067C] and COX23 [YHR116W] and COX20 [YDR231C] and COX18 [YGR062C] and COX16 [YJL003W] and COX11 [YPL132W] and COX19 [YLL018C-A])
   Note: MetaNetX ID curated (PR #220)

9. ubiquinol:ferricytochrome c reductase (r_0439)
   2 ferricytochrome c + 1.266 H+ + ubiquinol-6 → 2 ferrocytochrome c + 2.532 H+ + ubiquinone-6  (cytoplasm)
   Genes: (COB [Q0105] and COR1 [YBL045C] and QCR7 [YDR529C] and RIP1 [YEL024W] and CYC7 [YEL039C] and QCR6 [YFR033C] and QCR9 [YGR183C] and QCR10 [YHR001W-A] and QCR8 [YJL166W] and CYT1 [YOR065W] and QCR2 [YPR191W]) or (COB [Q0105] and COR1 [YBL045C] and QCR7 [YDR529C] and RIP1 [YEL024W] and QCR6 [YFR033C] and QCR9 [YGR183C] and QCR10 [YHR001W-A] and QCR8 [YJL166W] and CYC1 [YJR048W] and CYT1 [YOR065W] and QCR2 [YPR191W])

10. thiosulfate:ferricytochrome-c oxidoreductase (r_4382)
   2 ferricytochrome c + 2 thiosulfate ⇌ 2 ferrocytochrome c + tetrathionate  (cytoplasm)
   Note: added after the Biolog update (PR #149); R00029;tetrathionate_S Source | MetaNetX ID curated (PR #220) | KEGG ID curated (PR #220) | model.S(2597,3743) curated (PR #222) | model.S(2598,3743) curated (PR #222)